One subsystem of AGORA2 Escherichia coli DEC5A, a genome-scale metabolic model of Escherichia coli DEC5A, version 2.01: 29 reactions and 32 genes.

- chorismate + L-glutamine => 4-amino-4-deoxychorismate + L-glutamate in the cytosol. 4-amino-4-deoxychorismate synthase (EC 2.6.1.85), encoded by 868155.3.2085_22.peg or 868155.3.4011_21.peg.
- 4-amino-4-deoxychorismate => 4-Aminobenzoate + H+ + Pyruvate in the cytosol. 4-aminobenzoate synthase (EC 4.1.3.38), encoded by 868155.3.1206.peg.
- 2-Amino-4-hydroxy-6-hydroxymethyl-7,8-dihydropteridine + 4-Aminobenzoate => Dihydropteroate + H2O in the cytosol. dihydropteroate synthase (EC 2.5.1.15), encoded by (WP_000764731.1 or ECDEC5A_RS06730) or WP_000445223.1.
- ATP + Dihydropteroate + L-glutamate => ADP + 7,8-Dihydrofolate + H+ + phosphate in the cytosol. dihydrofolate synthase (EC 6.3.2.12), encoded by 868155.3.2787_11_19.peg.
- 7,8-Dihydrofolate + NADP+ <=> Folate + NADPH in the cytosol. dihydrofolate reductase (EC 1.5.1.3), encoded by ECDEC5A_RS15470 or (WP_000624375.1 or ECDEC5A_RS23675).
- 7,8-Dihydrofolate + H+ + NADPH <=> NADP+ + 5,6,7,8-Tetrahydrofolate in the cytosol. Dihydrofolate Reductase (EC 1.5.1.3), encoded by 868155.3.16_12.peg.
- 5-formyltetrahydrofolate(2-) + L-glutamate <=> H+ + N-Formyl-L-glutamate + 5,6,7,8-Tetrahydrofolate in the cytosol. 5-Formyltetrahydrofolate:L-glutamate N-formiminotransferase, encoded by ECDEC5A_RS06255 or WP_000004459.1.
- ATP + L-glutamate + 5,6,7,8-Tetrahydrofolate => ADP + H+ + phosphate + Tetrahydrofolyl-[Glu](2) in the cytosol. TetrahydrofolateL-glutamate gamma-ligase (ADP-forming) (EC 6.3.2.17), encoded by 868155.3.2787_11_19.peg.
- 5-Formiminotetrahydrofolate + L-glutamate <=> N-Formimidoyl-L-glutamate + H+ + 5,6,7,8-Tetrahydrofolate in the cytosol. Glutamate formiminotransferase (EC 2.1.2.5) @ Glutamate formyltransferase, encoded by WP_000004459.1 or ECDEC5A_RS06255.
- Glycine + NAD+ + 5,6,7,8-Tetrahydrofolate => CO2 + 5,10-Methylenetetrahydrofolate + NADH + Ammonium in the cytosol. Glycine Cleavage System (EC 2.1.2.10), encoded by ECDEC5A_RS10400 or WP_001028618.1.
- 5-Methyltetrahydrofolate + NADP+ <=> 2 H+ + 5,10-Methylenetetrahydrofolate + NADPH in the cytosol. methylenetetrahydrofolate reductase NADPH2 (EC 1.5.1.20), encoded by WP_000007523.1 or ECDEC5A_RS03060.
- 5,10-Methylenetetrahydrofolate + NADP+ <=> 5,10-Methenyltetrahydrofolate + NADPH in the cytosol. Methylenetetrahydrofolate Dehydrogenase (NADP) (EC 1.5.1.5), encoded by ECDEC5A_RS21325 and ECDEC5A_RS21325.
- 5-formyltetrahydrofolate(2-) + H+ <=> H2O + 5,10-Methenyltetrahydrofolate in the cytosol. aminomethyltransferase, encoded by ECDEC5A_RS10400 or WP_001028618.1.
- H2O + 5,10-Methenyltetrahydrofolate <=> 10-Formyltetrahydrofolate + H+ in the cytosol. Methenyltetrahydrofolate Cyclohydrolase (EC 3.5.4.9), encoded by ECDEC5A_RS21325 and ECDEC5A_RS21325.
- 10-Formyltetrahydrofolate + ATP + 4 L-glutamate => 10-formyltetrahydrofolate-[Glu](5) + ADP + 3 H2O + H+ + phosphate in the cytosol. Folylpolyglutamate Synthetase (10Fthf) (EC 6.3.2.17), encoded by ECDEC5A_RS11415 and ECDEC5A_RS11415.
- 10-Formyltetrahydrofolate + H2O => Formate + H+ + 5,6,7,8-Tetrahydrofolate in the cytosol. formyltetrahydrofolate deformylase (EC 3.5.1.10), encoded by WP_000555853.1 or ECDEC5A_RS17670.
- N2-Formyl-N1-(5-phospho-D-ribosyl)glycinamide + 2 H+ + 5,6,7,8-Tetrahydrofolate <=> N1-(5-Phospho-D-ribosyl)glycinamide + H2O + 5,10-Methenyltetrahydrofolate in the cytosol. rxn03005, encoded by ECDEC5A_RS10400 or WP_001028618.1.
- 2-Amino-4-hydroxy-6-hydroxymethyl-7,8-dihydropteridine diphosphate + 4-Aminobenzoate => Dihydropteroate + Diphosphate in the cytosol. dihydropteroate synthase (EC 2.5.1.15), encoded by 868155.3.3853.peg.
- 7,8-dihydroneopterin 3-triphosphate(4-) + 3 H2O => Dihydroneopterin + 2 H+ + 3 phosphate in the cytosol. alkaline phosphatase (Dihydroneopterin) (EC 3.1.3.1), encoded by WP_001301493.1 or ECDEC5A_RS22045.
- Dihydroneopterin => 2-Amino-4-hydroxy-6-hydroxymethyl-7,8-dihydropteridine + glycolaldehyde in the cytosol. dihydroneopterin aldolase (EC 4.1.2.25), encoded by 868155.3.3733_7.peg.
- 2-Amino-4-hydroxy-6-hydroxymethyl-7,8-dihydropteridine + ATP => 2-Amino-4-hydroxy-6-hydroxymethyl-7,8-dihydropteridine diphosphate + AMP + H+ in the cytosol. 2-amino-4-hydroxy-6-hydroxymethyldihydropteridine diphosphokinase (EC 2.7.6.3), encoded by 868155.3.112.peg.
- meso-2,6-Diaminoheptanedioate + H2O + NADP+ <=> H+ + L-2-Amino-6-oxopimelate + NADPH + Ammonium in the cytosol. Meso-diaminopimelate D-dehydrogenase (EC 1.4.1.16), encoded by 868155.3.3340.peg.
- 7,8-dihydroneopterin 3-triphosphate(4-) + H2O => Dihydroneopterin monophosphate + H+ + Diphosphate in the cytosol. Dihydroneopterin triphosphate pyrophosphatase (EC 3.6.1.-), no gene assigned.
- Dihydroneopterin monophosphate + H2O => Dihydroneopterin + phosphate in the cytosol. Dihydroneopterin monophosphate dephosphorylase (EC 3.6.1.-), no gene assigned.
- 5-formyltetrahydrofolate(2-) + ATP => ADP + 5,10-Methenyltetrahydrofolate + phosphate in the cytosol. 5-Formethyltetrahydrofolate Cyclo-Ligase (EC 6.3.3.2), encoded by WP_000192748.1 or ECDEC5A_RS08545.
- GTP + H2O => Formamidopyrimidine nucleoside triphosphate in the cytosol. GTP 7, 8-8, 9-Dihydrolase (EC 3.5.4.16), encoded by ECDEC5A_RS12225 or (ECDEC5A_RS04435 or WP_001065711.1).
- Formamidopyrimidine nucleoside triphosphate + H2O => 2,5-Diaminopyrimidine nucleoside triphosphate + Formate + H+ in the cytosol. Formamidopyrimidine Nucleoside Triphosphate 7, 8-8, 9-Dihydrolase (EC 3.5.4.16), encoded by ECDEC5A_RS12225 or (WP_001065711.1 or ECDEC5A_RS04435).
- 2,5-Diaminopyrimidine nucleoside triphosphate => 2,5-Diamino-6-(5-triphosphoryl-3,4-trihydroxy-2-oxopentyl)- amino-4-oxopyrimidine in the cytosol. GTP 7, 8-8, 9-Dihydrolase (EC 3.5.4.16), encoded by ECDEC5A_RS12225 or (ECDEC5A_RS04435 or WP_001065711.1).
- 7,8-dihydroneopterin 3-triphosphate(4-) + H2O => 2,5-Diamino-6-(5-triphosphoryl-3,4-trihydroxy-2-oxopentyl)- amino-4-oxopyrimidine in the cytosol. 2-Amino-4-Hydroxy-6- (Erythro-1, 2, 3-Trihydroxypropyl) Dihydropteridine Triphosphate 7, 8-8, 9-Dihydrolase (EC 3.5.4.16), encoded by ECDEC5A_RS12225 or (WP_001065711.1 or ECDEC5A_RS04435).

Subsystem: Folate metabolism